One subsystem of 1263052.0 (lanl/friendlyNets), a genome-scale metabolic model of Phocaeicola plebeius CAG:211: 57 reactions and 33 genes.
The model file names no subsystems; reactions are grouped by the subsystem or pathway that their identifiers have in BiGG, VMH, KEGG or MetaCyc, so a group may be only a fragment of its pathway.

1. ATP:CMP phosphotransferase, EC 2.7.4.14, 2.7.4.25
   ATP + CMP + H+ <=> ADP + CDP  (cytosol)
   Genes: CCZ87857.1 or CCZ87241.1 or CCZ87520.1

2. ATP:CDP phosphotransferase, EC 2.7.4.6
   ATP + CDP <=> ADP + CTP  (cytosol)
   Genes: CCZ88407.1

3. 2'-Deoxyuridine 5'-triphosphate:oxydized-thioredoxin 2'-oxidoreductase, EC 1.17.4.2
   trdrd + CTP => trdox + H2O + dCTP  (cytosol)
   Genes: CCZ87704.1

4. ATP:dCDP phosphotransferase, EC 2.7.4.6
   dCDP + ATP <=> dCTP + ADP  (cytosol)
   Genes: CCZ88407.1

5. dCTP:cytidine 5'-phosphotransferase, EC 2.7.1.48
   Cytidine + dCTP <=> CMP + H+ + dCDP  (cytosol)
   Genes: CCZ86417.1 or CCZ87574.1

6. ATP:dCMP phosphotransferase, EC 2.7.4.14, 2.7.4.25
   dCMP + ATP + H+ <=> ADP + dCDP  (cytosol)
   Genes: CCZ87857.1 or CCZ87241.1 or CCZ87520.1

7. dCTP:uridine 5'-phosphotransferase, EC 2.7.1.48
   Uridine + dCTP <=> H+ + UMP + dCDP  (cytosol)
   Genes: CCZ86417.1 or CCZ87574.1

8. dATP:uridine 5'-phosphotransferase, EC 2.7.1.48
   dATP + Uridine <=> dADP + H+ + UMP  (cytosol)
   Genes: CCZ86417.1 or CCZ87574.1

9. Uridine 5'-monophosphate phosphohydrolase, EC 3.1.3.5
   H2O + UMP => Phosphate + Uridine  (cytosol)
   Genes: CCZ88311.1 or CCZ87502.1 or CCZ87231.1 or CCZ87230.1 or CCZ86208.1

10. dTTP:uridine 5'-phosphotransferase, EC 2.7.1.48
   Uridine + TTP => H+ + UMP + dTDP  (cytosol)
   Genes: CCZ86417.1 or CCZ87574.1

11. dGTP:uridine 5'-phosphotransferase, EC 2.7.1.48
   dGTP + Uridine <=> H+ + UMP + dGDP  (cytosol)
   Genes: CCZ86417.1 or CCZ87574.1

12. ATP:UMP phosphotransferase, EC 2.7.4.14, 2.7.4.22, 2.7.4.4
   ATP + H+ + UMP <=> ADP + UDP  (cytosol)
   Genes: CCZ87021.1

13. dUTP:uridine 5'-phosphotransferase, EC 2.7.1.48
   Uridine + dUTP <=> H+ + UMP + dUDP  (cytosol)
   Genes: CCZ86417.1 or CCZ87574.1

14. ITP:uridine 5'-phosphotransferase, EC 2.7.1.48
   ITP + Uridine <=> H+ + IDP + UMP  (cytosol)
   Genes: CCZ86417.1

15. ITP:cytidine 5'-phosphotransferase, EC 2.7.1.48
   ITP + Cytidine <=> IDP + CMP + H+  (cytosol)
   Genes: CCZ86417.1

16. dUTP:cytidine 5'-phosphotransferase, EC 2.7.1.48
   dUTP + Cytidine <=> dUDP + CMP + H+  (cytosol)
   Genes: CCZ86417.1 or CCZ87574.1

17. ATP:dUDP phosphotransferase, EC 2.7.4.6
   ATP + dUDP <=> ADP + dUTP  (cytosol)
   Genes: CCZ88407.1

18. dUTP nucleotidohydrolase, EC 3.6.1.19, 3.6.1.23
   H2O + dUTP => PPi + 2 H+ + dUMP  (cytosol)
   Genes: CCZ87743.1

19. 2'-Deoxyuridine 5'-monophosphate phosphohydrolase, EC 3.1.3.5
   H2O + dUMP => Phosphate + Deoxyuridine  (cytosol)
   Genes: CCZ86208.1 or CCZ86208.1 or CCZ87502.1 or CCZ87231.1 or CCZ87230.1 or CCZ88311.1

20. ATP:deoxyuridine 5'-phosphotransferase, EC 2.7.1.21
   ATP + Deoxyuridine => ADP + H+ + dUMP  (cytosol)
   Genes: CCZ87267.1

21. 5,10-Methylenetetrahydrofolate:dUMP C-methyltransferase, EC 2.1.1.45
   5-10-Methylenetetrahydrofolate + dUMP => dTMP + Dihydrofolate  (cytosol)
   Genes: CCZ87991.1

22. Thymidylate 5'-phosphohydrolase, EC 3.1.3.35, 3.1.3.5
   dTMP + H2O => Phosphate + Thymidine  (cytosol)
   Genes: CCZ88311.1 or CCZ87502.1 or CCZ87231.1 or CCZ87230.1 or CCZ86208.1

23. ATP:thymidine 5'-phosphotransferase, EC 2.7.1.21
   ATP + Thymidine => ADP + H+ + dTMP  (cytosol)
   Genes: CCZ87267.1

24. ATP:dTMP phosphotransferase, EC 2.7.4.12, 2.7.4.13, 2.7.4.9
   ATP + H+ + dTMP => ADP + dTDP  (cytosol)

25. ATP:dTDP phosphotransferase, EC 2.7.4.6
   ATP + dTDP <=> ADP + TTP  (cytosol)
   Genes: CCZ88407.1

26. dTTP:cytidine 5'-phosphotransferase, EC 2.7.1.48
   TTP + Cytidine => CMP + H+ + dTDP  (cytosol)
   Genes: CCZ86417.1 or CCZ87574.1

27. deoxyuridine:orthophosphate 2-deoxy-D-ribosyltransferase, EC 2.4.2.1, 2.4.2.23, 2.4.2.3
   Phosphate + Deoxyuridine <=> Uracil + deoxyribose-1-phosphate  (cytosol)
   Genes: CCZ87883.1 or CCZ88093.1

28. UMP:diphosphate phospho-alpha-D-ribosyltransferase, EC 2.4.2.9
   Uracil + PRPP => PPi + H+ + UMP  (cytosol)
   Genes: CCZ87878.1

29. dGTP:cytidine 5'-phosphotransferase, EC 2.7.1.48
   dGTP + Cytidine <=> CMP + H+ + dGDP  (cytosol)
   Genes: CCZ86417.1 or CCZ87574.1

30. UTP:uridine 5'-phosphotransferase, EC 2.7.1.48
   UTP + Uridine => UDP + H+ + UMP  (cytosol)
   Genes: CCZ86417.1 or CCZ87574.1

31. GTP:uridine 5'-phosphotransferase, EC 2.7.1.48
   GTP + Uridine => GDP + H+ + UMP  (cytosol)
   Genes: CCZ86417.1

32. ATP:uridine 5'-phosphotransferase, EC 2.7.1.48
   ATP + Uridine => ADP + H+ + UMP  (cytosol)
   Genes: CCZ86417.1

33. dATP:cytidine 5'-phosphotransferase, EC 2.7.1.48
   dATP + Cytidine <=> CMP + H+ + dADP  (cytosol)
   Genes: CCZ86417.1 or CCZ87574.1

34. NADPH:oxidized-thioredoxin oxidoreductase, EC 1.6.4.5, 1.8.1.9
   NADPH + H+ + trdox <=> NADP + trdrd  (cytosol)
   Genes: CCZ88083.1

35. 2'-Deoxyuridine 5'-triphosphate:oxydized-thioredoxin 2'-oxidoreductase, EC 1.17.4.2
   UTP + trdrd => H2O + dUTP + trdox  (cytosol)
   Genes: CCZ87704.1

36. CTP diphosphohydrolase (diphosphate-forming), EC 3.6.1.-, 3.6.1.65, 3.6.1.8
   H2O + CTP => PPi + CMP + 2 H+  (cytosol)
   Genes: CCZ86761.1

37. ATP:2'-deoxy-5-hydroxymethylcytidine-5'-diphosphate phosphotransferase, EC 2.7.4.6
   2'-Deoxy-5-hydroxymethylcytidine-5'-diphosphate + ATP => 2'-Deoxy-5-hydroxymethylcytidine-5'-triphosphate + ADP  (cytosol)
   Genes: CCZ88407.1

38. 2'-Deoxycytidine 5'-monophosphate phosphohydrolase, EC 3.1.3.-, 3.1.3.5
   H2O + dCMP => Deoxycytidine + Phosphate  (cytosol)
   Genes: CCZ86208.1 or CCZ87502.1 or CCZ87231.1 or CCZ87230.1 or CCZ88311.1

39. Deoxycytidine aminohydrolase, EC 3.5.4.14, 3.5.4.5
   H2O + H+ + Deoxycytidine => NH3 + Deoxyuridine  (cytosol)
   Genes: CCZ86406.1

40. dCMP aminohydrolase, EC 3.5.4.12
   H2O + H+ + dCMP => dUMP + NH3  (cytosol)
   Genes: CCZ86485.1

41. (S)-Dihydroorotate amidohydrolase, EC 3.5.2.3
   H2O + S-Dihydroorotate <=> N-Carbamoyl-L-aspartate + H+  (cytosol)
   Genes: CCZ87868.1

42. 2',3'-Cyclic CMP 3'-nucleotidohydrolase, EC 3.1.4.16
   2',3'-Cyclic CMP + H2O => 3'-CMP + H+  (cytosol)
   Genes: CCZ87502.1

43. Cytidine-5'-monophosphate phosphohydrolase, EC 3.1.3.5, 3.1.3.91
   H2O + CMP => Phosphate + Cytidine  (cytosol)
   Genes: CCZ86208.1 or CCZ87502.1 or CCZ87231.1 or CCZ87230.1 or CCZ88311.1

44. GTP:cytidine 5'-phosphotransferase, EC 2.7.1.-, 2.7.1.48
   GTP + Cytidine => GDP + CMP + H+  (cytosol)
   Genes: CCZ86417.1

45. ATP:cytidine 5'-phosphotransferase, EC 2.7.1.-, 2.7.1.213, 2.7.1.48
   ATP + Cytidine => ADP + CMP + H+  (cytosol)
   Genes: CCZ86417.1

46. UTP:cytidine 5'-phosphotransferase, EC 2.7.1.48
   UTP + Cytidine => UDP + CMP + H+  (cytosol)
   Genes: CCZ86417.1

47. Cytidine aminohydrolase, EC 3.5.4.5
   H2O + H+ + Cytidine => NH3 + Uridine  (cytosol)
   Genes: CCZ86406.1

48. 2',3'-Cyclic UMP 3'-nucleotidohydrolase, EC 3.1.4.16
   2',3'-Cyclic UMP + H2O => 3'-UMP + H+  (cytosol)
   Genes: CCZ87502.1

49. hydrogen-carbonate:L-glutamine amido-ligase (ADP-forming, carbamate-phosphorylating), EC 6.3.5.5
   H2O + 2 ATP + L-Glutamine + H2CO3 => 2 ADP + Phosphate + L-Glutamate + 2 H+ + Carbamoylphosphate  (cytosol)
   Genes: (CCZ86390.1 or CCZ87060.1) and CCZ86391.1

50. Carbamoyl-phosphate:L-aspartate carbamoyltransferase, EC 2.1.3.2
   L-Aspartate + Carbamoylphosphate => Phosphate + H+ + N-Carbamoyl-L-aspartate  (cytosol)
   Genes: CCZ87117.1 or CCZ87118.1

51. (S)-dihydroorotate:NAD+ oxidoreductase, EC 1.3.1.14, 1.3.3.2
   NAD + S-Dihydroorotate <=> NADH + H+ + Orotate  (cytosol)
   Genes: CCZ86185.1

52. Orotidine-5'-phosphate:diphosphate phospho-alpha-D-ribosyl-transferase, EC 2.4.2.10
   PRPP + Orotate => PPi + H+ + Orotidylic acid  (cytosol)
   Genes: CCZ88682.1

53. orotidine-5'-phosphate carboxy-lyase (UMP-forming), EC 4.1.1.23
   Orotidylic acid + H+ => UMP + CO2  (cytosol)
   Genes: CCZ87980.1

54. ATP:UDP phosphotransferase, EC 2.7.4.6
   ATP + UDP <=> ADP + UTP  (cytosol)
   Genes: CCZ88407.1

55. Uridine triphosphate pyrophosphohydrolase, EC 3.6.1.19, 3.6.1.8
   H2O + UTP => PPi + 2 H+ + UMP  (cytosol)
   Genes: CCZ86761.1

56. UTP:L-glutamine amido-ligase (ADP-forming), EC 6.3.4.2
   H2O + ATP + L-Glutamine + UTP => ADP + Phosphate + L-Glutamate + CTP + 2 H+  (cytosol)
   Genes: CCZ87108.1

57. UTP:ammonia ligase(ADP-forming), EC 6.3.4.2
   ATP + NH3 + UTP => ADP + Phosphate + CTP + 2 H+  (cytosol)
   Genes: CCZ87108.1

Subsystem: Pyrimidine metabolism